One subsystem of AGORA2 Bacteroides fragilis HMW 610, a genome-scale metabolic model of Bacteroides fragilis HMW 610, version 2.01: 3 reactions and 7 genes.

1. Superoxide Dismutase, EC 1.15.1.1
   2 H+ + 2 superoxide → Hydrogen peroxide + O2  (cytosol)
   Genes: HMPREF1203_RS18815

2. hydrogen peroxide reductase (thioredoxin), EC 1.11.1.7
   Hydrogen peroxide + Reduced thioredoxin → 2 H2O + Oxidized thioredoxin  (cytosol)
   Genes: HMPREF1203_RS15895 or HMPREF1203_RS06765 or HMPREF1203_RS20660 or HMPREF1203_RS18090

3. Hydrogen-Peroxide:Hydrogen-Peroxide Oxidoreductase Ec:1.11.1.6
   2 Hydrogen peroxide → 2 H2O + O2  (cytosol)
   Genes: (HMPREF1203_RS09095 or WP_005809771.1) or (HMPREF1203_RS09095 or WP_005809771.1)

Subsystem: ROS detoxification